Insect hormone biosynthesis in Bacillus weihenstephanensis (strain KBAB4)
Subsystem of Path2Models BMID000000141374, a genome-scale metabolic model of Bacillus weihenstephanensis (strain KBAB4). It holds 1 reaction.
The model assigns no subsystems; reactions are grouped by the KEGG pathway of their KEGG reaction, so a group may be only a fragment of its pathway. Arrows are two-way because the pipeline did not curate directions.

1. 2-trans,6-trans-farnesol:NADP+ 1-oxidoreductase (MNXR7098_i), EC 1.1.1.216
   H(+) + (2E,6E)-farnesal + NADPH <-> (2E,6E)-farnesol + NADP(+)  (intracellular)
   KEGG R03264